Steroid degradation in Nocardia donostiensis
Subsystem of 1538463.5 (emmamglass/ProbioticsAndWomensHealth), a genome-scale metabolic model of Nocardia donostiensis. It holds 9 reactions and 31 genes.
The model file names no subsystems; reactions are grouped by the subsystem or pathway that their identifiers have in BiGG, VMH, KEGG or MetaCyc, so a group may be only a fragment of its pathway.
Identifiers like ncy:NOCYR_0500 are KEGG genes, often of other species, which seem to stand in for this genome's matching genes.

1. 3-Hydroxy-9,10-Secoandrosta-1,3,5(10)-Triene-9,17-Dione,Fmnh2:Oxygen Oxidoreductase, EC 1.14.14.12
   3-HSA + FMNH2 + O2 -> FMN + 3,4-Dihydroxy-9,10-secoandrosta-1,3,5(10)-triene-9,17-dione + H2O  (cytosol)
   Genes: ncy:NOCYR_0500 or rcr:NCTC10994_03240 or asd:AS9A_0927 or slk:SLUN_17220 or ncy:NOCYR_2414 or ssyi:EKG83_18725 or nah:F5544_02640 or rav:AAT18_22065 or nfa:NFA_22470

2. 3,4-Dihydroxy-9,10-Secoandrosta-1,3,5(10)-Triene-9,17-Dione:Oxygen 4,5-Oxidoreductase (Decyclizing), EC 1.13.11.25
   3,4-Dihydroxy-9,10-secoandrosta-1,3,5(10)-triene-9,17-dione + O2 -> 3-Hydroxy-5,9,17-trioxo-4,5:9,10-disecoandrosta-1(10),2-dien-4-oate + H+  (cytosol)
   Genes: god:GKZ92_16410 or ncy:NOCYR_2418 or nfa:NFA_4720

3. 4,5:9,10-Diseco-3-Hydroxy-5,9,17-Trioxoandrosta-1(10),2-Diene-4-Oate Hydrolase ( (2Z,4Z)-2-Hydroxyhexa-2,4-Dienoate-Forming), EC 3.7.1.17
   H2O + 3-Hydroxy-5,9,17-trioxo-4,5:9,10-disecoandrosta-1(10),2-dien-4-oate -> 3-[(3aS,4S,7aS)-7a-methyl-1,5-dioxo-octahydro-1H-inden-4-yl]propanoate + (2Z,4Z)-2-hydroxyhexa-2,4-dienoate + H+  (cytosol)
   Genes: nno:NONO_c05020

4. Androsta-1,4-Diene-3,17-Dione,Nadh:Oxygen Oxidoreductase (9Alpha-Hydroxylating), EC 1.14.13.142
   1,4-Androstadiene-3,17-dione + NADH + O2 + H+ -> 9alpha-Hydroxyandrosta-1,4-diene-3,17-dione + H2O + NAD  (cytosol)
   Genes: rop:ROP_22170 or ncy:NOCYR_0504 or god:GKZ92_16435 or rgl:CS053_01730 or nfr:ERS450000_01849 or ncy:NOCYR_2420 or ncy:NOCYR_2402 or ncy:NOCYR_4851 or aqs:DKK66_00835

5. Cholesterol:oxygen oxidoreductase, EC 1.1.3.6
   Cholesterol + O2 -> Cholestenone + H2O2  (cytosol)
   Genes: ncy:NOCYR_2706 or nno:NONO_c03050 or nfr:ERS450000_03933

6. Cholesterol:Nad+ 3-Oxidoreductase, EC 1.1.1.145, 5.3.3.1
   NAD + Cholesterol <-> NADH + H+ + Cholestenone  (cytosol)
   Genes: mhas:MHAS_03213

7. epiandrosterone:NAD+ oxidoreductase, EC 1.1.1.51
   Epiandrosterone + NAD <-> Androstanedione + NADH + H+  (cytosol)
   Genes: gdi:GDI2584

8. Dehydroepiandrosterone:Nad+ Oxidoreductase, EC 1.1.1.145, 1.1.1.51
   NAD + DHA <-> NADH + H+ + 5-Androstene-3,17-dione  (cytosol)
   Genes: gdi:GDI2584

9. 5-androstene-3,17-dione delta5-delta4-isomerase, EC 5.3.3.1
   5-Androstene-3,17-dione <-> Androstenedione  (cytosol)
   Genes: nbr:O3I_002875 or ams:AMIS_34110 or nfa:NFA_22430 or ncy:NOCYR_1399